Glycolysis / Gluconeogenesis in Liberibacter crescens (strain BT-1)
Subsystem of Path2Models BMID000000142436, a genome-scale metabolic model of Liberibacter crescens (strain BT-1). It holds 27 reactions and 19 genes.
The model assigns no subsystems; reactions are grouped by the KEGG pathway of their KEGG reaction, so a group may be only a fragment of its pathway. Arrows are two-way because the pipeline did not curate directions.

1. D-fructose-1,6-bisphosphate D-glyceraldehyde-3-phosphate-lyase (glycerone-phosphate-forming), EC 4.1.2.13
   D-fructofuranose 1,6-bisphosphate(4-) <=> D-glyceraldehyde 3-phosphate + glycerone phosphate  (intracellular)
   Genes: B488_12160

2. D-glyceraldehyde-3-phosphate:NAD+ oxidoreductase (phosphorylating), EC 1.2.1.12, 1.2.1.13, 1.2.1.59
   H(+) + NADH(2-) + 3-phosphonato-D-glyceroyl phosphate(4-) <=> D-glyceraldehyde 3-phosphate + NAD(+) + phosphate  (intracellular)
   Genes: B488_12180

3. D-glyceraldehyde-3-phosphate aldose-ketose-isomerase, EC 5.3.1.1
   glycerone phosphate <=> D-glyceraldehyde 3-phosphate  (intracellular)
   Genes: B488_04610

4. D-glyceraldehyde-3-phosphate:NADP+ oxidoreductase (phosphorylating), EC 1.2.1.13, 1.2.1.59
   H(+) + 3-phosphonato-D-glyceroyl phosphate(4-) + NADPH <=> NADP(+) + D-glyceraldehyde 3-phosphate + phosphate  (intracellular)
   Genes: B488_12180

5. enzyme N6-(dihydrolipoyl)lysine:NAD+ oxidoreductase, EC 1.8.1.4
   H(+) + NADH(2-) + Enzyme N6-(lipoyl)lysine <=> dihydrolipoylprotein + NAD(+)  (intracellular)
   Genes: B488_07400 or B488_11040 or B488_07410 or B488_07420 or B488_11010 or B488_11020 or B488_11030

6. acetyl-CoA:enzyme N6-(dihydrolipoyl)lysine S-acetyltransferase, EC 2.3.1.12
   dihydrolipoylprotein + acetyl-CoA(4-) <=> CoA + [Dihydrolipoyllysine-residue acetyltransferase] S-acetyldihydrolipoyllysine  (intracellular)
   Genes: B488_11030 or B488_07400 or B488_11010 or B488_11020 or B488_11040

7. R03270, EC 1.2.4.1
   H(+) + [Dihydrolipoyllysine-residue acetyltransferase] S-acetyldihydrolipoyllysine + Thiamine diphosphate <=> 2-Hydroxyethyl-ThPP + Enzyme N6-(lipoyl)lysine  (intracellular)
   Genes: B488_11010 or B488_11020 or B488_07400 or B488_11030 or B488_11040

8. pyruvate:thiamin diphosphate acetaldehydetransferase (decarboxylating), EC 1.2.4.1, 2.2.1.6, 4.1.1.1
   H(+) + H(+) + pyruvate + Thiamine diphosphate <=> CO(2) + 2-Hydroxyethyl-ThPP  (intracellular)
   Genes: B488_11010 or B488_11020 or B488_07400 or B488_11030 or B488_11040

9. ATP:oxaloacetate carboxy-lyase (transphosphorylating;phosphoenolpyruvate-forming), EC 4.1.1.49
   CO(2) + ADP + phosphoenolpyruvate <=> ATP + oxaloacetate  (intracellular)
   Genes: B488_13550

10. GTP:oxaloacetate carboxy-lyase (adding GTP;phosphoenolpyruvate-forming), EC 4.1.1.32
   H(+) + oxaloacetate + GTP <=> CO(2) + GDP(2-) + phosphoenolpyruvate  (intracellular)
   Genes: B488_13550

11. pyruvate:ferredoxin 2-oxidoreductase (CoA-acetylating), EC 1.2.7.-, 1.2.7.1
   H(+) + CO(2) + reduced ferredoxin + acetyl-CoA(4-) <=> CoA + oxidized ferredoxin + pyruvate  (intracellular)
   Genes: B488_07400 or B488_11010 or B488_11020 or B488_11030 or B488_11040

12. ATP:pyruvate 2-O-phosphotransferase, EC 2.7.1.40
   pyruvate + ATP <=> H(+) + ADP + phosphoenolpyruvate  (intracellular)
   Genes: B488_01270 or B488_02460

13. 2-phospho-D-glycerate hydro-lyase (phosphoenolpyruvate-forming), EC 4.2.1.11
   H2O + phosphoenolpyruvate <=> 2-phospho-D-glycerate  (intracellular)
   Genes: B488_10990

14. 2-Phospho-D-glycerate 2,3-phosphomutase, EC 5.4.2.1, 5.4.2.4
   3-phospho-D-glycerate <=> 2-phospho-D-glycerate  (intracellular)
   Genes: B488_06960

15. ITP:oxaloacetate carboxy-lyase (adding ITP; phosphoenolpyruvate-forming), EC 4.1.1.32, 4.1.1.49
   H(+) + CO(2) + phosphoenolpyruvate + IDP <=> ITP(3-) + oxaloacetate  (intracellular)
   Genes: B488_13550

16. alpha-D-Glucose 6-phosphate ketol-isomerase, EC 5.3.1.9
   beta-D-fructofuranose 6-phosphate(2-) <=> alpha-D-glucose 6-phosphate(2-)  (intracellular)
   Genes: B488_12780

17. alpha-D-Glucose 1-phosphate 1,6-phosphomutase, EC 5.4.2.10, 5.4.2.2, 5.4.2.5, 5.4.2.6, 5.4.2.8
   alpha-D-glucose 6-phosphate(2-) <=> alpha-D-glucose 1-phosphate(2-)  (intracellular)
   Genes: B488_06740

18. alpha-D-Glucose 6-phosphate ketol-isomerase, EC 5.1.3.15, 5.3.1.9
   alpha-D-glucose 6-phosphate(2-) <=> beta-D-glucose 6-phosphate(2-)  (intracellular)
   Genes: B488_12780

19. D-glucose-6-phosphate aldose-ketose-isomerase, EC 5.3.1.9
   beta-D-fructofuranose 6-phosphate(2-) <=> beta-D-glucose 6-phosphate(2-)  (intracellular)
   Genes: B488_12780

20. ATP:beta-D-glucose 6-phosphotransferase, EC 2.7.1.1, 2.7.1.2
   H(+) + beta-D-glucose 6-phosphate(2-) + ADP <=> beta-D-glucose + ATP  (intracellular)
   Genes: B488_06980

21. Polyphosphate:D-glucose 6-phosphotransferase, EC 2.7.1.63
   beta-D-glucose + an oligophosphate <=> an oligophosphate + beta-D-glucose 6-phosphate(2-)  (intracellular)
   Genes: B488_06980

22. Polyphosphate:D-glucose 6-phosphotransferase, EC 2.7.1.63
   an oligophosphate + alpha-D-glucose <=> an oligophosphate + alpha-D-glucose 6-phosphate(2-)  (intracellular)
   Genes: B488_06980

23. ATP:alpha-D-glucose 6-phosphotransferase, EC 2.7.1.1, 2.7.1.2
   H(+) + alpha-D-glucose 6-phosphate(2-) + ADP <=> ATP + alpha-D-glucose  (intracellular)
   Genes: B488_06980

24. alpha-D-Glucose 6-phosphate phosphohydrolase, EC 3.1.3.9
   H2O + alpha-D-glucose 6-phosphate(2-) <=> phosphate + alpha-D-glucose  (intracellular)
   Genes: B488_06980

25. ADP:D-glucose 6-phosphotransferase, EC 2.7.1.147
   H(+) + AMP + alpha-D-glucose 6-phosphate(2-) <=> ADP + alpha-D-glucose  (intracellular)
   Genes: B488_06980

26. ADP:D-glucose 6-phosphotransferase, EC 2.7.1.147
   H(+) + AMP + beta-D-glucose 6-phosphate(2-) <=> beta-D-glucose + ADP  (intracellular)
   Genes: B488_06980

27. ATP:3-phospho-D-glycerate 1-phosphotransferase, EC 2.7.2.3
   3-phosphonato-D-glyceroyl phosphate(4-) + ADP <=> 3-phospho-D-glycerate + ATP  (intracellular)
   Genes: B488_12170

Genes: B488_12160, B488_11010, B488_11020, B488_07400, B488_11030, B488_11040, B488_01270, B488_02460, B488_10990, B488_06960, B488_12180, B488_04610, B488_12780, B488_06740, B488_06980, B488_07410, B488_07420, B488_12170, B488_13550